One subsystem of 1165092.0 (lanl/friendlyNets), a genome-scale metabolic model of Lachnospiraceae bacterium JC7: 6 reactions and 4 genes.
The model file names no subsystems; reactions are grouped by the subsystem or pathway that their identifiers have in BiGG, VMH, KEGG or MetaCyc, so a group may be only a fragment of its pathway.

reaction | equation | compartment | EC | gene rule | PMID
NAD-dependent threonine 4-phosphate dehydrogenase | 4-(Phosphonooxy)-threonine + NAD <=> 2-Amino-3-oxo-4-phosphonooxybutyrate + NADH + H+ | cytosol | 1.1.1.262 | ETP72301.1 | -
ATP:pyridoxal 5'-phosphotransferase | Pyridoxal + ATP => Pyridoxal phosphate + ADP + H+ | cytosol | 2.7.1.35 | ETP73942.1 | -
O-Phospho-4-hydroxy-L-threonine phospho-lyase (adding water) | H2O + 4-(Phosphonooxy)-threonine => 4-Hydroxy-L-threonine + Phosphate | cytosol | 4.2.3.1 | ETP71168.1 | -
ATP:pyridoxine 5'-phosphotransferase | Pyridoxol + ATP => Pyridoxine phosphate + ADP + H+ | cytosol | 2.7.1.-, 2.7.1.35 | ETP73942.1 | -
ATP:pyridoxal 5'-phosphotransferase | PM + ATP => Pyridoxamine phosphate + ADP + H+ | cytosol | 2.7.1.35 | ETP73942.1 | -
O-Phospho-4-hydroxy-L-threonine:2-oxoglutarate aminotransferase | 2-Oxoglutarate + 4-(Phosphonooxy)-threonine <=> 2-Oxo-3-hydroxy-4-phosphobutanoate + L-Glutamate | cytosol | 2.6.1.52 | ETP71702.1 | -

Subsystem: Vitamin B6 metabolism